Beta-alanine metabolism in Acinetobacter baumannii OIFC143
Subsystem of AGORA2 Acinetobacter baumannii OIFC143, a genome-scale metabolic model of Acinetobacter baumannii OIFC143, version 2.01. It holds 5 reactions and 11 genes.

- 4-Aminobutanal + H2O + NAD+ → 4-Aminobutanoate + 2 H+ + NADH in the cytosol. Aminobutyraldehyde Dehydrogenase (EC 1.2.1.-, 1.2.1.19, 1.2.1.3), encoded by (ACIN5143_RS08280 or ACIN5143_RS18565 or ACIN5143_RS08155 or ACIN5143_RS20825 or ACIN5143_RS07250 or ACIN5143_RS09870 or ACIN5143_RS24375 or ACIN5143_RS12780) or ACIN5143_RS08255.
- 4-Aminobutanal + H2O + NADP+ ⇌ 4-Aminobutanoate + 2 H+ + NADPH in the cytosol. 4-Aminobutyraldehyde:nad[c]+ oxidoreductase (EC 1.2.1.3), encoded by ACIN5143_RS24375 or ACIN5143_RS12780 or ACIN5143_RS20825 or ACIN5143_RS07250 or ACIN5143_RS09870 or ACIN5143_RS08155 or ACIN5143_RS08280 or ACIN5143_RS18565.
- L-aspartate + H+ → beta-alanine + CO2 in the cytosol. Aspartate 1-Decarboxylase (EC 4.1.1.11, 4.1.1.15), encoded by 903893.3.211.peg.
- beta-alanine + Pyruvate ⇌ L-alanine + 3-oxopropanoate in the cytosol. B-alanine-pyruvate aminotransferase (EC 2.6.1.18), encoded by ACIN5143_RS20110.
- beta-Aminopropion aldehyde + H2O + NAD+ → beta-alanine + 2 H+ + NADH in the cytosol. Beta-Aminopropion Aldehyde:NAD+ Oxidoreductase, encoded by ACIN5143_RS08155 or ACIN5143_RS08280 or ACIN5143_RS18565 or ACIN5143_RS24375 or ACIN5143_RS12780 or ACIN5143_RS09870 or ACIN5143_RS07250 or ACIN5143_RS20825.

Genes: ACIN5143_RS08280, ACIN5143_RS18565, ACIN5143_RS08155, ACIN5143_RS20825, ACIN5143_RS07250, ACIN5143_RS09870, ACIN5143_RS24375, ACIN5143_RS12780, ACIN5143_RS08255, ACIN5143_RS20110, 903893.3.211.peg